AGORA2 Enterococcus faecalis Merz192: Glutamate metabolism
Organism: Enterococcus faecalis Merz192
7 reactions and 8 genes.

1. glutamate racemase (GLUR), EC 5.1.1.3
   D-Glutamate <-> L-glutamate  (cytosol)
   Genes: 1169248.3.1099.peg

2. L-Alanine Transaminase (ALATA_L), EC 2.6.1.2
   2-Oxoglutarate + L-alanine <-> L-glutamate + Pyruvate  (cytosol)
   Genes: 1169248.3.1283.peg

3. Glutamine Synthetase (GLNS), EC 6.3.1.2
   ATP + L-glutamate + Ammonium -> ADP + L-glutamine + H+ + phosphate  (cytosol)
   Genes: 1169248.3.1927_18.peg

4. L-Glutamate:NADP+ oxidoreductase (transaminating) (GLUOX), EC 1.4.1.13
   2 L-glutamate + NADP+ <-> 2-Oxoglutarate + L-glutamine + H+ + NADPH  (cytosol)
   Genes: unknown gene and (WU5_RS17080 or WU5_RS17180)

5. glutamate dehydrogenase (NADP) (GLUDy), EC 1.4.1.4
   L-glutamate + H2O + NADP+ <-> 2-Oxoglutarate + H+ + NADPH + Ammonium  (cytosol)
   Genes: 1169248.3.1392_8.peg

6. glutamate synthase (NADH2) (GLUSx), EC 1.4.1.13
   2-Oxoglutarate + L-glutamine + H+ + NADH -> 2 L-glutamate + NAD+  (cytosol)
   Genes: 1169248.3.2167_2.peg or 1169248.3.2188_2.peg

7. 1-pyrroline-5-carboxylate dehydrogenase (P5CD), EC 1.5.1.12
   1-Pyrroline-5-carboxylate + 2 H2O + NAD+ -> L-glutamate + H+ + NADH  (cytosol)